Pentose and glucuronate interconversions in Mycobacterium intracellulare (strain ATCC 13950 / DSM 43223 / JCM 6384 / NCTC 13025 / 3600)
Subsystem of Path2Models BMID000000142432, a genome-scale metabolic model of Mycobacterium intracellulare (strain ATCC 13950 / DSM 43223 / JCM 6384 / NCTC 13025 / 3600). It holds 4 reactions and 4 genes.
The model assigns no subsystems; reactions are grouped by the KEGG pathway of their KEGG reaction, so a group may be only a fragment of its pathway. Arrows are two-way because the pipeline did not curate directions.

- D-xylulose 5-phosphate(2-) <=> D-ribulose 5-phosphate(2-) in the intracellular. D-Ribulose-5-phosphate 3-epimerase (EC 5.1.3.1), encoded by rpe [OCU_32090]. KEGG R01529.
- H(+) + D-xylulose 5-phosphate(2-) + ADP <=> ATP + D-Xylulose in the intracellular. ATP:D-xylulose 5-phosphotransferase (EC 2.7.1.17), encoded by OCU_RS45900 [OCU_43040]. KEGG R01639.
- H(+) + diphosphate(3-) + UDP-D-glucose(2-) <=> H(+) + UTP (3-) + alpha-D-glucose 1-phosphate(2-) in the intracellular. UTP:alpha-D-glucose-1-phosphate uridylyltransferase (EC 2.7.7.9), encoded by OCU_RS29800 [OCU_09760]. KEGG R00289.
- H2O + UDP-D-glucose(2-) + 2 NAD(+) <=> 3 H(+) + 2 NADH(2-) + UDP-alpha-D-glucuronate(3-) in the intracellular. UDP-glucose:NAD+ 6-oxidoreductase (EC 1.1.1.22), encoded by OCU_RS47835 [OCU_47050]. KEGG R00286.